ABC transporters - Rhodovulum sp. MB263
KEGG pathway rhm02010
Organism: Rhodovulum sp. MB263 (Prokaryotes > Bacteria > Alphaproteobacteria > Rhodovulum)
The steps and any description are KEGG's general ones. This genome's genes are matched to them by orthology.
Class: Environmental Information Processing > Membrane transport

The ATP-binding cassette (ABC) transporters form one of the largest known protein families, and are widespread in bacteria, archaea, and eukaryotes. They couple ATP hydrolysis to active transport of a wide variety of substrates such as ions, sugars, lipids, sterols, peptides, proteins, and drugs. The structure of a prokaryotic ABC transporter usually consists of three components; typically two integral membrane proteins each having six transmembrane segments, two peripheral proteins that bind and hydrolyze ATP, and a periplasmic (or lipoprotein) substrate-binding protein. Many of the genes for the three components form operons as in fact observed in many bacterial and archaeal genomes. On the other hand, in a typical eukaryotic ABC transporter, the membrane spanning protein and the ATP-binding protein are fused, forming a multi-domain protein with the membrane-spanning domain (MSD) and the nucleotide-binding domain (NBD).

Interactions and regulation (reference wiring, genes placed by orthology)
- Key: -> activation, -| inhibition, => induced expression, =| repressed expression, --- binding, -+- dissociation, ..> indirect effect, -/- lost interaction, ... state change.
- Sulfate/Thiosulfate is linked to the complex of B5V46_14520 [cysA] + B5V46_14515 [cysW] + B5V46_14510 [cysU] (relation type not given)
- Orthophosphate is linked to the complex of B5V46_09340 [pstB] + B5V46_09345 [pstA] + B5V46_09350 [pstC] + B5V46_09355 [pstS]/B5V46_00630 [pstS] (relation type not given)
- Orthophosphoric monoester is linked to the complex of B5V46_01230 [phnC] + B5V46_01220 [phnE]/B5V46_01225 [phnE] + B5V46_01235 [phnD] (relation type not given)
- Capsular polysaccharide is linked to the complex of B5V46_02060 [kpsM] + B5V46_02070 [kpsT] + B5V46_02065 [kpsE] (relation type not given)
- Spermidine/Putrescine is linked to the complex of B5V46_09760 [potA] + B5V46_09770 [potB] + B5V46_04435 [potC]/B5V46_09765 [potC] + B5V46_10675 [potD] (relation type not given)
- Thiamine is linked to the complex of B5V46_17590 [thiQ] + B5V46_17585 [thiP] + B5V46_17580 [thiB] (relation type not given)
- Fe3+ is linked to the complex of B5V46_05800 [afuC] + B5V46_05370 [afuB] + B5V46_11495 [afuA] (relation type not given)
- Molybdate is linked to the complex of B5V46_10895 [modC] + B5V46_10890 [modB]/B5V46_10905 [modB] + B5V46_10885 [modA]/B5V46_10900 [modA] (relation type not given)
- L-Amino acid is linked to the complex of B5V46_16055 [aapP] + B5V46_16060 [aapM] + B5V46_16065 [aapQ] + B5V46_16070 [aapJ] (relation type not given)
- Lipoprotein is linked to the complex of B5V46_08830 [lolD] + B5V46_08825 [lolC_E_F] (relation type not given)
- Lipopolysaccharide is linked to the complex of B5V46_00685 [lptB] + B5V46_11435 [lptG] + B5V46_11430 [lptF] (relation type not given)
- Heme is linked to the complex of B5V46_05575 [ccmA] + B5V46_05580 [ccmB] + B5V46_05585 [ccmC] (relation type not given)
- Betaine/Choline/L-Proline is linked to the complex of B5V46_02230 [proV] + B5V46_02235 [proW] + B5V46_02240 [proX] (relation type not given)
- L-Valine/L-Leucine/L-Isoleucine is linked to the complex of livF group (livF, B5V46_17810 [livG], B5V46_07900 [livF], B5V46_09405 [livF], B5V46_05295 [livF], B5V46_01700 [livF]) + B5V46_18620 [livG] group (B5V46_18620 [livG], B5V46_17810 [livG], B5V46_01670 [livG], B5V46_07895 [livG], B5V46_09400 [livG], B5V46_05300 [livG]) + B5V46_17810 [livG] group (B5V46_18620 [livG], B5V46_17810 [livG], B5V46_07890 [livM], B5V46_09420 [livM], B5V46_01690 [livM]) + B5V46_01675 [livH] group (B5V46_01675 [livH], B5V46_07885 [livH], B5V46_17815 [livH], B5V46_09415 [livH], B5V46_18615 [livH], B5V46_05310 [livH]) + B5V46_01695 [livK] group (B5V46_01695 [livK], B5V46_07880 [livK], B5V46_17820 [livK], B5V46_09395 [livK], B5V46_18610 [livK], B5V46_05315 [livK]) (relation type not given)
- D-Methionine is linked to the complex of B5V46_10355 [metN] + B5V46_10350 [metI] + B5V46_10345 [metQ] (relation type not given)
- Urea is linked to the complex of B5V46_11000 [urtE] + B5V46_10995 [urtD] + B5V46_10990 [urtC] + B5V46_10980 [urtB] + B5V46_10975 [urtA] (relation type not given)
- Sucrose/Maltose/alpha,alpha-Trehalose is linked to the complex of B5V46_08965 [aglE] + B5V46_08985 [aglK] + B5V46_08975 [aglG] + B5V46_08970 [aglF] (relation type not given)
- Dipeptide/Heme/5-Aminolevulinate is linked to the complex of dppF + dppD + B5V46_07260 [dppC] + B5V46_07265 [dppB] + B5V46_07270 [dppA] (relation type not given)
- Nickel(2+) is linked to the complex of B5V46_00870 [nikE] + nikD + B5V46_00880 [nikC] + B5V46_00885 [nikB] + B5V46_00890 [nikA] (relation type not given)
- Phospholipid is linked to the complex of B5V46_09975 [mlaF] + B5V46_09970 [mlaE] + B5V46_01140 [mlaC] + B5V46_05195 [mlaD] (relation type not given)
- Coelichelin/Fe-enterobactin is linked to the complex of B5V46_18980 [fepB] + B5V46_18975 [fepD] + fecE + B5V46_18970 [fepG] (relation type not given)
- Fe(III)hydroxamate is linked to the complex of B5V46_18210 [fhuD] + B5V46_18205 [fhuB] + B5V46_18200 [fhuC] (relation type not given)
- Adenosine/Inosine/Uridine is linked to the complex of B5V46_04600 [bmpA]/B5V46_14425 [bmpA]/B5V46_03355 [bmpA] + B5V46_03360 [nupC]/B5V46_14410 [nupC]/B5V46_04585 [nupC] + B5V46_14420 [nupA]/B5V46_04595 [nupA]/B5V46_03370 [nupA] + B5V46_04590 [nupB]/B5V46_14415 [nupB]/B5V46_03365 [nupB] (relation type not given)
- Zinc cation is linked to the complex of znuC + B5V46_15360 [znuB] + B5V46_15375 [znuA] (relation type not given)
- Fe2+/Manganese is linked to the complex of B5V46_18275 [sitB] + B5V46_18285 [sitD] + B5V46_18280 [sitC] + B5V46_18270 [sitA] (relation type not given)
- AI-2/D-Ribose/D-Xylose is linked to the complex of B5V46_15455 [rbsA] + B5V46_15460 [rbsC] + B5V46_15450 [rbsB] (relation type not given)
- Cobalt ion is linked to the complex of B5V46_10805 [cbiQ] + B5V46_10815 [cbiM] + B5V46_10800 [cbiO] (relation type not given)
- Nickel is linked to the complex of B5V46_10805 [cbiQ] + B5V46_10815 [cbiM] + B5V46_10800 [cbiO] + B5V46_10820 [cbiK] (relation type not given)
- Biotin is linked to B5V46_19095 [bioY]/B5V46_05630 [bioY] (relation type not given)
- Biotin is linked to B5V46_19095 [bioY]/B5V46_05630 [bioY] (relation type not given)

Genes
- B5V46_14505: sulfate transporter subunit [K23163]
- B5V46_14510: sulfate ABC transporter permease subunit CysT [K02046]
- B5V46_14515: sulfate ABC transporter permease subunit CysW [K02047]
- B5V46_14520: sulfate ABC transporter ATP-binding protein [K02045; EC 7.3.2.3]
- B5V46_10885: molybdate ABC transporter substrate-binding protein [K02020]
- B5V46_10900: molybdate ABC transporter substrate-binding protein [K02020]
- B5V46_10890: molybdenum ABC transporter permease subunit [K02018]
- B5V46_10905: ABC transporter [K02018]
- B5V46_10895: molybdenum ABC transporter ATP-binding protein [K02017; EC 7.3.2.5]
- B5V46_11495: iron ABC transporter substrate-binding protein [K02012]
- B5V46_05370: iron ABC transporter permease [K02011]
- B5V46_05800: Fe3+/spermidine/putrescine ABC transporter ATP-binding protein [K02010; EC 7.2.2.7]
- B5V46_17580: thiamine ABC transporter substrate binding subunit [K02064]
- B5V46_17585: thiamine/thiamine pyrophosphate ABC transporter permease ThiP [K02063]
- B5V46_17590: thiamine ABC transporter ATP-binding protein [K02062; EC 7.6.2.15]
- B5V46_10675: polyamine ABC transporter substrate-binding protein [K11069]
- B5V46_04435: spermidine/putrescine ABC transporter permease [K11070]
- B5V46_09765: spermidine/putrescine ABC transporter [K11070]
- B5V46_09770: spermidine/putrescine ABC transporter permease [K11071]
- B5V46_09760: Fe3+/spermidine/putrescine ABC transporter ATP-binding protein [K11072; EC 7.6.2.11]
- B5V46_02240: glycine/betaine ABC transporter substrate-binding protein [K02002]
- B5V46_02235: glycine/betaine ABC transporter permease [K02001]
- B5V46_02230: glycine/betaine ABC transporter [K02000; EC 7.6.2.9]
- B5V46_08965: alpha-glucoside ABC transporter substrate-binding protein [K10232]
- B5V46_08970: alpha-glucoside ABC transporter permease [K10233]
- B5V46_08975: ABC transporter permease [K10234]
- B5V46_08985: ABC transporter ATP-binding protein [K10235]
- B5V46_01140: ABC transporter [K07323]
- B5V46_05195: outer membrane lipid asymmetry maintenance protein MlaD [K02067]
- B5V46_09970: ABC transporter permease [K02066]
- B5V46_09975: ABC transporter ATP-binding protein [K02065]
- B5V46_04600: BMP family ABC transporter substrate-binding protein [K07335]
- B5V46_14425: BMP family ABC transporter substrate-binding protein [K07335]
- B5V46_03355: BMP family ABC transporter substrate-binding protein [K07335]
- B5V46_04590: sugar ABC transporter permease [K23535]
- B5V46_14415: ABC transporter permease [K23535]
- B5V46_03365: sugar ABC transporter permease [K23535]
- B5V46_03360: ABC transporter permease [K23536]
- B5V46_14410: ABC transporter permease [K23536]
- B5V46_04585: sugar ABC transporter permease [K23536]
- B5V46_14420: sugar ABC transporter ATP-binding protein [K23537]
- B5V46_04595: heme ABC transporter ATP-binding protein [K23537]
- B5V46_03370: ABC transporter [K23537]
- B5V46_15450: transporter [K10439]
- B5V46_15460: ABC transporter permease [K10440]
- B5V46_15455: D-xylose ABC transporter ATP-binding protein [K10441; EC 7.5.2.7]
- B5V46_09355: phosphonate ABC transporter substrate-binding protein [K02040]
- B5V46_00630: hypothetical protein [K02040]
- B5V46_09350: phosphate ABC transporter permease subunit PstC [K02037]
- B5V46_09345: phosphate ABC transporter, permease protein PstA [K02038]
- B5V46_09340: phosphate ABC transporter ATP-binding protein [K02036; EC 7.3.2.1]
- B5V46_01235: phosphonate ABC transporter substrate-binding protein [K02044]
- B5V46_01220: phosphonate ABC transporter, permease protein PhnE [K02042]
- B5V46_01225: phosphonate ABC transporter, permease protein PhnE [K02042]
- B5V46_01230: phosphonate ABC transporter ATP-binding protein [K02041; EC 7.3.2.2]
- B5V46_16070: amino acid ABC transporter substrate-binding protein [K09969]
- B5V46_16065: amino acid ABC transporter permease [K09970]
- B5V46_16060: amino acid ABC transporter permease [K09971]
- B5V46_16055: ABC transporter ATP-binding protein [K09972; EC 7.4.2.1]
- B5V46_01695: ABC transporter permease [K01999]
- B5V46_07880: branched-chain amino acid ABC transporter substrate-binding protein [K01999]
- B5V46_17820: ABC transporter substrate-binding protein [K01999]
- B5V46_09395: branched-chain amino acid ABC transporter substrate-binding protein [K01999]
- B5V46_18610: amino acid-binding protein [K01999]
- B5V46_05315: branched-chain amino acid ABC transporter substrate-binding protein [K01999]
- B5V46_01675: branched-chain amino acid ABC transporter permease [K01997]
- B5V46_07885: branched-chain amino acid ABC transporter permease [K01997]
- B5V46_17815: branched-chain amino acid ABC transporter permease [K01997]
- B5V46_09415: branched-chain amino acid ABC transporter permease [K01997]
- B5V46_18615: branched-chain amino acid ABC transporter permease [K01997]
- B5V46_05310: branched-chain amino acid ABC transporter permease [K01997]
- B5V46_18620: branched-chain amino acid ABC transporter ATP-binding protein [K01995, K01998]
- B5V46_17810: ABC transporter [K01995, K01996, K01998]
- B5V46_07890: branched-chain amino acid ABC transporter permease [K01998]
- B5V46_09420: branched-chain amino acid ABC transporter permease [K01998]
- B5V46_01690: branched-chain amino acid ABC transporter permease [K01998]
- B5V46_01670: ABC transporter ATP-binding protein [K01995]
- B5V46_07895: ABC transporter ATP-binding protein [K01995]
- B5V46_09400: ABC transporter ATP-binding protein [K01995]
- B5V46_05300: ABC transporter ATP-binding protein [K01995]
- B5V46_07900: ABC transporter ATP-binding protein [K01996]
- B5V46_09405: ABC transporter ATP-binding protein [K01996]
- B5V46_05295: ABC transporter ATP-binding protein [K01996]
- livF (B5V46_18625): branched-chain amino acid ABC transporter ATP-binding protein [K01996]
- B5V46_01700: ABC transporter ATP-binding protein [K01996]
- B5V46_10345: metal ABC transporter substrate-binding protein [K02073]
- B5V46_10350: DL-methionine transporter permease subunit [K02072]
- B5V46_10355: methionine ABC transporter ATP-binding protein [K02071]
- B5V46_10975: urea ABC transporter substrate-binding protein [K11959]
- B5V46_10980: urea ABC transporter permease subunit UrtB [K11960]
- B5V46_10990: urea ABC transporter permease subunit UrtC [K11961]
- B5V46_10995: urea ABC transporter ATP-binding protein UrtD [K11962]
- B5V46_11000: urea ABC transporter ATP-binding subunit UrtE [K11963]
- B5V46_07270: ABC transporter substrate-binding protein [K12368]
- B5V46_07265: peptide ABC transporter permease [K12369]
- B5V46_07260: dipeptide ABC transporter permease DppC [K12370]
- dppD (B5V46_07255): dipeptide ABC transporter ATP-binding protein DppD [K12371]
- dppF (B5V46_07250): dipeptide ABC transporter ATP-binding protein [K12372]
- B5V46_00890: nickel ABC transporter, nickel/metallophore periplasmic binding protein [K15584]
- B5V46_00885: nickel ABC transporter permease subunit NikB [K15585]
- B5V46_00880: nickel ABC transporter permease subunit NikC [K15586]
- nikD (B5V46_00875): nickel import ATP-binding protein NikD [K15587; EC 7.2.2.11]
- B5V46_00870: nickel import ATP-binding protein NikE [K10824; EC 7.2.2.11]
- B5V46_02690: ABC transporter substrate-binding protein [K13893]
- B5V46_02695: microcin ABC transporter permease [K13894]
- B5V46_02700: peptide ABC transporter permease [K13895]
- B5V46_02705: microcin ABC transporter ATP-binding protein [K13896]
- B5V46_18980: Fe2+-enterobactin ABC transporter substrate-binding protein [K23185]
- B5V46_18975: ABC transporter permease [K23186]
- B5V46_18970: ABC transporter permease [K23187]
- fecE (B5V46_18960): iron-dicitrate transporter ATP-binding subunit [K23188; EC 7.2.2.17, 7.2.2.-]
- B5V46_18210: ABC transporter substrate-binding protein [K23227]
- B5V46_18205: hypothetical protein [K23228]
- B5V46_18200: iron ABC transporter substrate-binding protein [K10829; EC 7.2.2.16]
- B5V46_15375: zinc ABC transporter substrate-binding protein [K09815]
- B5V46_15360: hypothetical protein [K09816]
- znuC (B5V46_15365): zinc ABC transporter ATP-binding protein ZnuC [K09817; EC 7.2.2.20]
- B5V46_18270: iron ABC transporter substrate-binding protein [K11604]
- B5V46_18280: hypothetical protein [K11605]
- B5V46_18285: hypothetical protein [K11606]
- B5V46_18275: manganese/iron transporter ATP-binding protein [K11607]
- B5V46_10815: cobalamin biosynthesis protein CbiM [K02007]
- B5V46_10805: cobalt ECF transporter T component CbiQ [K02008]
- B5V46_10800: energy-coupling factor ABC transporter ATP-binding protein [K02006]
- B5V46_10820: nickel transporter [K10094]
- B5V46_10810: hypothetical protein [K16915]
- B5V46_19095: biotin transporter BioY [K03523]
- B5V46_05630: biotin transporter BioY [K03523]
- B5V46_02065: hypothetical protein [K10107]
- B5V46_02060: hypothetical protein [K09688]
- B5V46_02070: hypothetical protein [K09689; EC 7.6.2.12]
- B5V46_08825: ABC transporter substrate-binding protein [K09808]
- B5V46_08830: ABC transporter [K09810; EC 7.6.2.-]
- B5V46_05585: transcriptional regulator [K02195]
- B5V46_05580: heme exporter protein CcmB [K02194]
- B5V46_05575: heme ABC exporter ATP-binding protein CcmA [K02193; EC 7.6.2.5]
- B5V46_11430: LPS export ABC transporter permease LptF [K07091]
- B5V46_11435: LPS export ABC transporter permease LptG [K11720]
- B5V46_00685: LPS export ABC transporter ATP-binding protein [K06861; EC 7.5.2.5]
- B5V46_11875: cell division protein FtsX [K09811]
- B5V46_11870: cell division protein FtsE [K09812]
- B5V46_14900: ABC transporter ATP-binding protein [K14698; EC 7.-.-.-]
- B5V46_18950: ABC transporter ATP-binding protein [K14698; EC 7.-.-.-]
- B5V46_14905: ABC transporter ATP-binding protein [K14699; EC 7.-.-.-]
- B5V46_18955: ABC transporter permease [K14699; EC 7.-.-.-]
- B5V46_08680: ABC transporter ATP-binding protein [K11085; EC 7.5.2.6]
- B5V46_13660: ABC transporter [K11004]
- B5V46_05505: metal ABC transporter permease [K24821]
- B5V46_00515: multidrug ABC transporter ATP-binding protein [K18893]
- B5V46_03075: hypothetical protein [K12541]
- B5V46_03080: hypothetical protein [K12541]
- B5V46_06525: type I secretion system permease/ATPase [K12536]
- B5V46_15335: hypothetical protein [K16012]
- B5V46_15330: thiol reductant ABC exporter subunit CydD [K16013]
- B5V46_10840: hypothetical protein [K02471]
